# Fatty acid degradation - Hydrogenophaga sp. PBC
KEGG pathway hyb00071
Organism: Hydrogenophaga sp. PBC (Prokaryotes > Bacteria > Betaproteobacteria > Hydrogenophaga)
Projected from a reference pathway through KEGG orthologs, so not all of it need apply to this organism.
Class: Metabolism > Lipid metabolism

beta-Oxidation (module M00087, complete in this genome):
1) Palmitoyl-CoA => trans-Hexadec-2-enoyl-CoA. Palmitoyl-CoA + FAD <=> trans-Hexadec-2-enoyl-CoA + FADH2 (R01279, EC 1.3.8.7, 1.3.8.8). Catalysed by acyl-CoA dehydrogenase: Q5W_00160, Q5W_11290, Q5W_16935, Q5W_19995, Q5W_17700; long-chain-acyl-CoA dehydrogenase: Q5W_11435, Q5W_11610.
2) trans-Hexadec-2-enoyl-CoA <=> (S)-3-Hydroxyhexadecanoyl-CoA. (S)-3-Hydroxyhexadecanoyl-CoA <=> trans-Hexadec-2-enoyl-CoA + H2O (R04738, EC 4.2.1.17). Catalysed by enoyl-CoA hydratase: Q5W_16240, Q5W_20105; 3-hydroxyacyl-CoA dehydrogenase / enoyl-CoA hydratase / 3-hydroxybutyryl-CoA epimerase: Q5W_11620.
3) (S)-3-Hydroxyhexadecanoyl-CoA <=> 3-Oxopalmitoyl-CoA. (S)-3-Hydroxyhexadecanoyl-CoA + NAD+ <=> 3-Oxopalmitoyl-CoA + NADH + H+ (R04737, EC 1.1.1.35). Catalysed by 3-hydroxyacyl-CoA dehydrogenase / enoyl-CoA hydratase / 3-hydroxybutyryl-CoA epimerase: Q5W_11620; 3-hydroxyacyl-CoA dehydrogenase: Q5W_09380, Q5W_17070.
4) 3-Oxopalmitoyl-CoA <=> Tetradecanoyl-CoA + Acetyl-CoA. Tetradecanoyl-CoA + Acetyl-CoA <=> CoA + 3-Oxopalmitoyl-CoA (R03991, EC 2.3.1.16). Catalysed by acetyl-CoA acyltransferase: Q5W_17065.
5) Tetradecanoyl-CoA => trans-Tetradec-2-enoyl-CoA. Tetradecanoyl-CoA + FAD <=> trans-Tetradec-2-enoyl-CoA + FADH2 (R03990, EC 1.3.8.7, 1.3.8.8). Catalysed by acyl-CoA dehydrogenase: Q5W_00160, Q5W_11290, Q5W_16935, Q5W_19995, Q5W_17700; long-chain-acyl-CoA dehydrogenase: Q5W_11435, Q5W_11610.
6) trans-Tetradec-2-enoyl-CoA <=> (S)-3-Hydroxytetradecanoyl-CoA. (S)-3-Hydroxytetradecanoyl-CoA <=> trans-Tetradec-2-enoyl-CoA + H2O (R04740, EC 4.2.1.17). Catalysed by enoyl-CoA hydratase: Q5W_16240, Q5W_20105; 3-hydroxyacyl-CoA dehydrogenase / enoyl-CoA hydratase / 3-hydroxybutyryl-CoA epimerase: Q5W_11620.
7) (S)-3-Hydroxytetradecanoyl-CoA <=> 3-Oxotetradecanoyl-CoA. (S)-3-Hydroxytetradecanoyl-CoA + NAD+ <=> 3-Oxotetradecanoyl-CoA + NADH (R04739, EC 1.1.1.35). Catalysed by 3-hydroxyacyl-CoA dehydrogenase / enoyl-CoA hydratase / 3-hydroxybutyryl-CoA epimerase: Q5W_11620; 3-hydroxyacyl-CoA dehydrogenase: Q5W_09380, Q5W_17070.
8) 3-Oxotetradecanoyl-CoA <=> Lauroyl-CoA + Acetyl-CoA. Lauroyl-CoA + Acetyl-CoA <=> CoA + 3-Oxotetradecanoyl-CoA (R03858, EC 2.3.1.16). Catalysed by acetyl-CoA acyltransferase: Q5W_17065.
9) Lauroyl-CoA => 2-trans-Dodecenoyl-CoA. Lauroyl-CoA + FAD <=> 2-trans-Dodecenoyl-CoA + FADH2 (R03857, EC 1.3.8.7, 1.3.8.8). Catalysed by acyl-CoA dehydrogenase: Q5W_00160, Q5W_11290, Q5W_16935, Q5W_19995, Q5W_17700; long-chain-acyl-CoA dehydrogenase: Q5W_11435, Q5W_11610.
10) 2-trans-Dodecenoyl-CoA <=> (S)-3-Hydroxydodecanoyl-CoA. (S)-3-Hydroxydodecanoyl-CoA <=> 2-trans-Dodecenoyl-CoA + H2O (R04170, EC 4.2.1.17). Catalysed by enoyl-CoA hydratase: Q5W_16240, Q5W_20105; 3-hydroxyacyl-CoA dehydrogenase / enoyl-CoA hydratase / 3-hydroxybutyryl-CoA epimerase: Q5W_11620.
11) (S)-3-Hydroxydodecanoyl-CoA <=> 3-Oxododecanoyl-CoA. (S)-3-Hydroxydodecanoyl-CoA + NAD+ <=> 3-Oxododecanoyl-CoA + NADH + H+ (R04741, EC 1.1.1.35). Catalysed by 3-hydroxyacyl-CoA dehydrogenase / enoyl-CoA hydratase / 3-hydroxybutyryl-CoA epimerase: Q5W_11620; 3-hydroxyacyl-CoA dehydrogenase: Q5W_09380, Q5W_17070.
12) 3-Oxododecanoyl-CoA <=> Decanoyl-CoA + Acetyl-CoA. Decanoyl-CoA + Acetyl-CoA <=> CoA + 3-Oxododecanoyl-CoA (R04742, EC 2.3.1.16). Catalysed by acetyl-CoA acyltransferase: Q5W_17065.
13) Decanoyl-CoA => trans-Dec-2-enoyl-CoA. Decanoyl-CoA + FAD <=> trans-Dec-2-enoyl-CoA + FADH2 (R04754, EC 1.3.8.7, 1.3.8.8). Catalysed by acyl-CoA dehydrogenase: Q5W_00160, Q5W_11290, Q5W_16935, Q5W_19995, Q5W_17700; long-chain-acyl-CoA dehydrogenase: Q5W_11435, Q5W_11610.
14) trans-Dec-2-enoyl-CoA <=> (S)-Hydroxydecanoyl-CoA. (S)-Hydroxydecanoyl-CoA <=> trans-Dec-2-enoyl-CoA + H2O (R04744, EC 4.2.1.17). Catalysed by enoyl-CoA hydratase: Q5W_16240, Q5W_20105; 3-hydroxyacyl-CoA dehydrogenase / enoyl-CoA hydratase / 3-hydroxybutyryl-CoA epimerase: Q5W_11620.
15) (S)-Hydroxydecanoyl-CoA <=> 3-Oxodecanoyl-CoA. (S)-Hydroxydecanoyl-CoA + NAD+ <=> 3-Oxodecanoyl-CoA + NADH + H+ (R04743, EC 1.1.1.35). Catalysed by 3-hydroxyacyl-CoA dehydrogenase: Q5W_09380, Q5W_17070.
16) 3-Oxodecanoyl-CoA <=> Octanoyl-CoA + Acetyl-CoA. Octanoyl-CoA + Acetyl-CoA <=> CoA + 3-Oxodecanoyl-CoA (R03778, EC 2.3.1.16). Catalysed by acetyl-CoA acyltransferase: Q5W_17065.
17) Octanoyl-CoA => trans-Oct-2-enoyl-CoA. Octanoyl-CoA + FAD <=> trans-Oct-2-enoyl-CoA + FADH2 (R03777, EC 1.3.8.7, 1.3.8.8). Catalysed by acyl-CoA dehydrogenase: Q5W_00160, Q5W_11290, Q5W_16935, Q5W_19995, Q5W_17700; long-chain-acyl-CoA dehydrogenase: Q5W_11435, Q5W_11610.
18) trans-Oct-2-enoyl-CoA <=> (S)-3-Hydroxyoctanoyl-CoA. (S)-3-Hydroxyoctanoyl-CoA <=> trans-Oct-2-enoyl-CoA + H2O (R04746, EC 4.2.1.17). Catalysed by enoyl-CoA hydratase: Q5W_16240, Q5W_20105; 3-hydroxyacyl-CoA dehydrogenase / enoyl-CoA hydratase / 3-hydroxybutyryl-CoA epimerase: Q5W_11620.
19) (S)-3-Hydroxyoctanoyl-CoA <=> 3-Oxooctanoyl-CoA. (S)-3-Hydroxyoctanoyl-CoA + NAD+ <=> 3-Oxooctanoyl-CoA + NADH + H+ (R04745, EC 1.1.1.35). Catalysed by 3-hydroxyacyl-CoA dehydrogenase / enoyl-CoA hydratase / 3-hydroxybutyryl-CoA epimerase: Q5W_11620; 3-hydroxyacyl-CoA dehydrogenase: Q5W_09380, Q5W_17070.
20) 3-Oxooctanoyl-CoA <=> Hexanoyl-CoA + Acetyl-CoA. Hexanoyl-CoA + Acetyl-CoA <=> CoA + 3-Oxooctanoyl-CoA (R04747, EC 2.3.1.16). Catalysed by acetyl-CoA acyltransferase: Q5W_17065.
21) Hexanoyl-CoA => trans-Hex-2-enoyl-CoA. Hexanoyl-CoA + FAD <=> trans-Hex-2-enoyl-CoA + FADH2 (R04751, EC 1.3.8.1, 1.3.8.7, 1.3.8.8). Catalysed by butyryl-CoA dehydrogenase: Q5W_00095; acyl-CoA dehydrogenase: Q5W_00160, Q5W_11290, Q5W_16935, Q5W_19995, Q5W_17700; long-chain-acyl-CoA dehydrogenase: Q5W_11435, Q5W_11610.
22) trans-Hex-2-enoyl-CoA <=> (S)-Hydroxyhexanoyl-CoA. (S)-Hydroxyhexanoyl-CoA <=> trans-Hex-2-enoyl-CoA + H2O (R04749, EC 4.2.1.17). Catalysed by enoyl-CoA hydratase: Q5W_16240, Q5W_20105; 3-hydroxyacyl-CoA dehydrogenase / enoyl-CoA hydratase / 3-hydroxybutyryl-CoA epimerase: Q5W_11620.
23) (S)-Hydroxyhexanoyl-CoA <=> 3-Oxohexanoyl-CoA. (S)-Hydroxyhexanoyl-CoA + NAD+ <=> 3-Oxohexanoyl-CoA + NADH + H+ (R04748, EC 1.1.1.35). Catalysed by 3-hydroxyacyl-CoA dehydrogenase / enoyl-CoA hydratase / 3-hydroxybutyryl-CoA epimerase: Q5W_11620; 3-hydroxyacyl-CoA dehydrogenase: Q5W_09380, Q5W_17070.
24) 3-Oxohexanoyl-CoA <=> Butanoyl-CoA + Acetyl-CoA. Acetyl-CoA + Butanoyl-CoA <=> CoA + 3-Oxohexanoyl-CoA (R01177, EC 2.3.1.16, 2.3.1.9). Catalysed by acetyl-CoA C-acetyltransferase: Q5W_00080, Q5W_06075, Q5W_09385, Q5W_11615, Q5W_13260, Q5W_19510, Q5W_20115; acetyl-CoA acyltransferase: Q5W_17065.
25) Butanoyl-CoA => Crotonoyl-CoA. Butanoyl-CoA + FAD <=> FADH2 + Crotonoyl-CoA (R01175, EC 1.3.8.1, 1.3.8.7). Catalysed by butyryl-CoA dehydrogenase: Q5W_00095; acyl-CoA dehydrogenase: Q5W_00160, Q5W_11290, Q5W_16935, Q5W_19995, Q5W_17700.
26) Crotonoyl-CoA <=> (S)-3-Hydroxybutanoyl-CoA. (S)-3-Hydroxybutanoyl-CoA <=> Crotonoyl-CoA + H2O (R03026, EC 4.2.1.17). Catalysed by enoyl-CoA hydratase: Q5W_16240, Q5W_20105; 3-hydroxyacyl-CoA dehydrogenase / enoyl-CoA hydratase / 3-hydroxybutyryl-CoA epimerase: Q5W_11620.
27) (S)-3-Hydroxybutanoyl-CoA <=> Acetoacetyl-CoA. (S)-3-Hydroxybutanoyl-CoA + NAD+ <=> Acetoacetyl-CoA + NADH + H+ (R01975, EC 1.1.1.35). Catalysed by 3-hydroxyacyl-CoA dehydrogenase / enoyl-CoA hydratase / 3-hydroxybutyryl-CoA epimerase: Q5W_11620; 3-hydroxyacyl-CoA dehydrogenase: Q5W_09380, Q5W_17070.
28) Acetoacetyl-CoA <=> Acetyl-CoA. 2 Acetyl-CoA <=> CoA + Acetoacetyl-CoA (R00238, EC 2.3.1.16, 2.3.1.9). Catalysed by acetyl-CoA C-acetyltransferase: Q5W_00080, Q5W_06075, Q5W_09385, Q5W_11615, Q5W_13260, Q5W_19510, Q5W_20115; acetyl-CoA acyltransferase: Q5W_17065.

Further reactions:
  Hexadecanoic acid <=> Palmitoyl-CoA. ATP + Hexadecanoic acid + CoA <=> AMP + Palmitoyl-CoA + Diphosphate (R01280, EC 6.2.1.3). Catalysed by long-chain-fatty-acid---CoA ligase: Q5W_11410, Q5W_16845, Q5W_20020, Q5W_17635, Q5W_24170, Q5W_03220, Q5W_03680.
  (S)-3-Hydroxybutanoyl-CoA <=> (R)-3-Hydroxybutanoyl-CoA (R03276, EC 5.1.2.3). Catalysed by 3-hydroxyacyl-CoA dehydrogenase / enoyl-CoA hydratase / 3-hydroxybutyryl-CoA epimerase: Q5W_11620.
  Glutaryl-CoA => Crotonoyl-CoA. Glutaryl-CoA + FAD <=> FADH2 + Crotonoyl-CoA + CO2 (R02487, EC 1.3.8.6). Catalysed by glutaryl-CoA dehydrogenase: Q5W_04005.
  Primary alcohol <=> Aldehyde. Primary alcohol + NAD+ <=> Aldehyde + NADH + H+ (R00623, EC 1.1.1.1). Catalysed by S-(hydroxymethyl)glutathione dehydrogenase / alcohol dehydrogenase: Q5W_15050; alcohol dehydrogenase, propanol-preferring: Q5W_01040.
  Aldehyde <=> Fatty acid. Aldehyde + NAD+ + H2O <=> Fatty acid + NADH + H+ (R00631, EC 1.2.1.3). Catalysed by aldehyde dehydrogenase (NAD+): Q5W_08060.
  Oxidized rubredoxin => Reduced rubredoxin. 2 Reduced rubredoxin + NAD+ + H+ <=> 2 Oxidized rubredoxin + NADH (R02000, EC 1.18.1.1, 1.18.1.3). Catalysed by 3-phenylpropionate/trans-cinnamate dioxygenase ferredoxin reductase component: Q5W_00850, Q5W_20035, Q5W_24900; rubredoxin---NAD+ reductase: Q5W_21975.

Modules complete in this genome:
  beta-Oxidation, acyl-CoA synthesis (M00086)
  beta-Oxidation (M00087)
